One subsystem of AAA028G02 (joshamilton/Hamilton_acI_2017), a genome-scale metabolic model of an organism or community that the file does not name: 3 reactions and 2 genes.
The model file names no subsystems; reactions are grouped by the subsystem or pathway that their identifiers have in BiGG, VMH, KEGG or MetaCyc, so a group may be only a fragment of its pathway.

1. 5,10-methylenetetrahydrofolate:NADP+ oxidoreductase, EC 1.5.1.5
   5-10-Methylenetetrahydrofolate <-> 5-10-Methenyltetrahydrofolate  (cytosol)
   Genes: AAA028G02_CDS_1170 and AAA028G02_CDS_1170

2. 5,10-Methenyltetrahydrofolate 5-hydrolase(decyclizing), EC 3.5.4.9
   5-10-Methenyltetrahydrofolate <-> 10-Formyltetrahydrofolate  (cytosol)
   Genes: AAA028G02_CDS_1170 and AAA028G02_CDS_1170

3. 5-Formyltetrahydrofolate cyclo-ligase (ADP-forming), EC 6.3.3.2
   5-Formyltetrahydrofolate -> 5-10-Methenyltetrahydrofolate  (cytosol)
   Genes: AAA028G02_CDS_1814

Subsystem: One carbon pool by folate